Pathway: Two-component system - Phaeobacter inhibens 2.10
KEGG pathway pgl02020
Organism: Phaeobacter inhibens 2.10 (Prokaryotes > Bacteria > Alphaproteobacteria > Phaeobacter)
Genes are placed on KEGG's reference pathway by orthology. The organism may not use every step.
Class: Environmental Information Processing > Signal transduction

Two-component signal transduction systems enable bacteria to sense, respond, and adapt to changes in their environment or in their intracellular state. Each two-component system consists of a sensor protein-histidine kinase (HK) and a response regulator (RR). In the prototypical two-component pathway, the sensor HK phosphorylates its own conserved His residue in response to a signal(s) in the environment. Subsequently, the phosphoryl group of HK is transferred onto a specific Asp residue on the RR. The activated RR can then effect changes in cellular physiology, often by regulating gene expression. Two-component pathways thus often enable cells to sense and respond to stimuli by inducing changes in transcription.

Interactions and regulation (reference wiring, genes placed by orthology):
* Orthophosphate is linked to PGA2_c15660 [phoR] (relation type not given).
* PGA2_c15660 [phoR] activates phoB/PGA2_c26470 [phoB] by phosphorylation.
* Potassium cation is linked to PGA2_c13010 [envZ] (relation type not given).
* PGA2_c13010 [envZ] activates petR by phosphorylation.
* PGA2_c07700 [tctE] activates PGA2_c07710 [tctD] by phosphorylation.
* PGA2_c07710 [tctD] induces expression of PGA2_c00440 [tctA]/PGA2_c07740 [tctA], PGA2_c00430 [tctB]/PGA2_c07730 [tctB] and PGA2_c00420 [tctC]/PGA2_c07720 [tctC].
* glnD activates glnB1.
* glnB1 activates ntrB.
* ntrB activates ntrC by phosphorylation.
* ntrC induces expression of puuA1 group (puuA1, puuA2, glnA, PGA2_c05110 [glnA], PGA2_c21290 [glnA], PGA2_c25200 [glnA], PGA2_c28550 [glnA]).
* Nitrogen is linked to ntrB and ntrY (relation type not given).
* ntrY activates ntrX by phosphorylation.
* Succinate/(S)-Malate/L-Aspartate is linked to dctB1/dctB2 (relation type not given).
* dctB1/dctB2 activates dctD2 by phosphorylation.
* chvG activates chvI by phosphorylation.
* The complex of cheA + cheD1 group (cheD1, mcpA1, mcpA2, PGA2_239p0360 [mcp], PGA2_c08760 [mcp], PGA2_c14010 [mcp], PGA2_c17770 [mcp], PGA2_c22960 [mcp], PGA2_c23890 [mcp], PGA2_c25480 [mcp]) + cheW activates PGA2_239p1820 [cheY]/PGA2_239p1860 [cheY] and PGA2_239p1890 [cheB]/PGA2_c16410 [cheBR] by phosphorylation.
* PGA2_239p1890 [cheB]/PGA2_c16410 [cheBR] inhibits cheD1 group by demethylation.
* PGA2_239p1830 [cheR]/PGA2_c16410 [cheBR] activates cheD1 group by methylation.
* PGA2_c15130 [cckA] activates PGA2_c15420 [chpT] by phosphorylation.
* PGA2_c15420 [chpT] activates ctrA by phosphorylation.
* pleD is linked to 3',5'-Cyclic diGMP (relation type not given).
* regB activates regA by phosphorylation.
* regA induces expression of cycM group (cycM, PGA2_c00700 [CYC], PGA2_c23290 [CYC], PGA2_c25630 [CYC]), petA, petB, petC, fixN/ccoN and PGA2_c23380 [ccoO].

Genes:
* PGA2_c15660: phosphate regulon sensor protein phoR-like protein [K07636; EC 2.7.13.3]
* phoB (PGA2_c15600): phosphate regulon transcriptional regulatory protein PhoB [K07657]
* PGA2_c26470: putative response regulator [K07657]
* PGA2_c15650: putative phosphate transporter, phosphate-binding protein [K02040]
* PGA2_c32770: hypothetical protein [K02040]
* PGA2_c13010: sensor histidine kinase [K07638; EC 2.7.13.3]
* petR (PGA2_c32340): protein PetR [K07659]
* degP (PGA2_c21650): protease do [K04771; EC 3.4.21.107]
* PGA2_c34070: putative flagellin [K02406]
* motA (PGA2_c33880): chemotaxis protein MotA [K02556]
* PGA2_c07700: signal transduction histidine kinase [K07649; EC 2.7.13.3]
* PGA2_c07710: two-component system response regulator [K07774]
* PGA2_c00440: putative integral membrane protein [K07793]
* PGA2_c07740: putative integral membrane protein [K07793]
* PGA2_c00430: hypothetical protein [K07794]
* PGA2_c07730: hypothetical protein [K07794]
* PGA2_c00420: hypothetical protein [K07795]
* PGA2_c07720: hypothetical protein [K07795]
* ctaA (PGA2_c15000): heme [K02259; EC 1.17.99.9]
* dnaA (PGA2_c00010): chromosomal replication initiator protein DnaA [K02313]
* dltA1 (PGA2_c13660): D-alanine--poly(phosphoribitol) ligase subunit [K03367; EC 6.1.1.13]
* dltA2 (PGA2_c13680): D-alanine--poly(phosphoribitol) ligase subunit [K03367; EC 6.1.1.13]
* PGA2_c13320: hypothetical protein [K14205; EC 2.3.2.3]
* chvG (PGA2_c29730): sensor protein chvG (histidine kinase sensory protein exoS) [K14980; EC 2.7.13.3]
* chvI (PGA2_c29740): transcriptional regulatory protein ChvI [K14981]
* PGA2_c18360: transcriptional regulator [K07684]
* PGA2_c19090: two-component signal transduction system, response regulator [K07684]
* PGA2_95p680: two-component system sensor-like protein [K07679; EC 2.7.13.3]
* PGA2_c17110: putative fatty acid desaturase [K10255; EC 1.14.19.23, 1.14.19.45]
* PGA2_c18060: putative fatty acid desaturase [K10255; EC 1.14.19.23, 1.14.19.45]
* PGA2_c05720: hypothetical protein [K02651]
* PGA2_c05730: hypothetical protein [K02651]
* PGA2_c05710: Flp pilus assembly protein CpaB-like protein [K02279]
* PGA2_c05700: putative bacterial type II/III secretion system protein [K02280]
* PGA2_c05680: hypothetical protein [K02282]
* PGA2_c05670: hypothetical protein [K02283; EC 7.4.2.8]
* PGA2_c05660: type II secretion system protein F-like protein [K12510]
* PGA2_c05650: type II secretion system protein F-like protein [K12511]
* glnD (PGA2_c24780): uridylyltransferase GlnD [K00990; EC 2.7.7.59]
* glnB1 (PGA2_c17800): nitrogen regulatory protein P-II [K04751]
* ntrB (PGA2_c14670): nitrogen regulation protein NtrB [K07708; EC 2.7.13.3]
* ntrC (PGA2_c14680): nitrogen regulation protein NtrC [K07712]
* PGA2_c05110: glutamine synthase-like protein [K01915; EC 6.3.1.2]
* puuA1 (PGA2_c11350): gamma-glutamylputrescine synthetase PuuA [K01915; EC 6.3.1.2]
* puuA2 (PGA2_c11370): gamma-glutamylputrescine synthetase PuuA [K01915; EC 6.3.1.2]
* glnA (PGA2_c17810): glutamine synthetase GlnA [K01915; EC 6.3.1.2]
* PGA2_c21290: putative glutamine synthetase [K01915; EC 6.3.1.2]
* PGA2_c25200: putative glutamine synthetase [K01915; EC 6.3.1.2]
* PGA2_c28550: hypothetical protein [K01915; EC 6.3.1.2]
* ntrY (PGA2_c14690): nitrogen regulation protein NtrY [K13598; EC 2.7.13.3]
* ntrX (PGA2_c14700): nitrogen assimilation regulatory protein NtrX [K13599]
* phaA (PGA2_c02990): acetyl-CoA acetyltransferase PhaA [K00626; EC 2.3.1.9]
* fadA2 (PGA2_c12030): 3-ketoacyl-CoA thiolase FadA [K00626; EC 2.3.1.9]
* PGA2_c31450: acetyl-CoA acetyltransferase [K00626; EC 2.3.1.9]
* phbA (PGA2_c32560): acetyl-CoA acetyltransferase PhbA [K00626; EC 2.3.1.9]
* dctB1 (PGA2_c13370): C4-dicarboxylate transport sensor protein DctB [K10125; EC 2.7.13.3]
* dctB2 (PGA2_c19540): C4-dicarboxylate transport sensor protein DctB [K10125; EC 2.7.13.3]
* dctD2 (PGA2_c19530): C4-dicarboxylate transport transcriptional regulatory protein DctD [K10126]
* PGA2_239p1830: methyltransferase, cheR type [K00575; EC 2.1.1.80]
* PGA2_c16410: CheR and CheB-like -like protein [K13924; EC 2.1.1.80, 3.1.1.61]
* PGA2_239p0360: methyl-accepting chemotaxis protein [K03406]
* cheD1 (PGA2_239p1880): methyl-accepting chemotaxis protein I [K03406]
* mcpA1 (PGA2_c04710): chemoreceptor McpA [K03406]
* PGA2_c08760: putative methyl-accepting chemotaxis protein [K03406]
* mcpA2 (PGA2_c11800): chemoreceptor McpA [K03406]
* PGA2_c14010: putative chemoreceptor [K03406]
* PGA2_c17770: putative methyl-accepting chemotaxis protein [K03406]
* PGA2_c22960: putative methyl-accepting chemotaxis protein [K03406]
* PGA2_c23890: putative methyl-accepting chemotaxis protein [K03406]
* PGA2_c25480: putative methyl-accepting chemotaxis protein [K03406]
* cheW (PGA2_239p1840): putative chemotaxis protein CheW [K03408]
* cheA (PGA2_239p1850): chemotaxis protein CheA [K03407; EC 2.7.13.3]
* PGA2_239p1820: response regulator receiver -like protein [K03413]
* PGA2_239p1860: response regulator receiver [K03413]
* PGA2_239p1890: putative chemotaxis response regulator protein-glutamate methylesterase [K03412; EC 3.1.1.61, 3.5.1.44]
* pleD (PGA2_c08280): response regulator PleD [K02488; EC 2.7.7.65]
* PGA2_c15130: two-component system histidine kinase / response regulator [K13587; EC 2.7.13.3]
* PGA2_c15420: hypothetical protein [K13588]
* ctrA (PGA2_c14250): cell cycle response regulator [K13584]
* PGA2_c00180: putative extracellular solute-binding protein [K11688]
* dctP1 (PGA2_c00220): putative TRAP dicarboxylate transporter, DctP subunit [K11688]
* dctP2 (PGA2_c07560): TRAP transporter, subunit DctP [K11688]
* PGA2_c12910: putative extracellular solute-binding protein [K11688]
* PGA2_c13090: putative TRAP transporter extracellular solute binding protein, family 7 [K11688]
* dctP3 (PGA2_c19070): TRAP transporter, subunit DctP [K11688]
* dctP4 (PGA2_c19520): C4-dicarboxylate-binding periplasmic protein DctP [K11688]
* dctP5 (PGA2_c25190): TRAP transporter, subunit DctP [K11688]
* dctP6 (PGA2_c32130): TRAP transporter, subunit DctP [K11688]
* PGA2_c00210: hypothetical protein [K11689]
* dctQ1 (PGA2_c07550): TRAP transporter, subunit DctQ [K11689]
* dctQ2 (PGA2_c12920): TRAP transporter, subunit DctQ [K11689]
* dctQ3 (PGA2_c13070): TRAP transporter, subunit DctQ [K11689]
* dctQ4 (PGA2_c19510): TRAP transporter, subunit DctQ [K11689]
* dctQ5 (PGA2_c25170): TRAP transporter, subunit DctQ [K11689]
* dctQ6 (PGA2_c32120): TRAP transporter, subunit DctQ [K11689]
* dctM1 (PGA2_c00170): TRAP dicarboxylate transporter, DctM subunit [K11690]
* dctM2 (PGA2_c00200): TRAP dicarboxylate transporter-DctM subunit [K11690]
* dctM3 (PGA2_c07540): TRAP transporter, subunit DctM [K11690]
* dctM4 (PGA2_c12930): TRAP transporter, subunit DctM [K11690]
* dctM5 (PGA2_c13080): TRAP transporter, subunit DctM [K11690]
* dctM7 (PGA2_c19500): TRAP transporter, subunit DctM [K11690]
* dctM8 (PGA2_c25180): TRAP transporter, subunit DctM [K11690]
* dctM9 (PGA2_c32110): TRAP transporter, subunit DctM [K11690]
* PGA2_95p420: putative transcriptional regulator [K10914]
* PGA2_c21640: putative transcriptional regulator, crp family [K10914]
* glsA (PGA2_c09440): glutaminase [K01425; EC 3.5.1.2]
* regB (PGA2_c33570): sensor histidine kinase RegB [K15011; EC 2.7.13.3]
* regA (PGA2_c33590): photosynthetic apparatus regulatory protein RegA [K15012]
* petA (PGA2_c32210): ubiquinol-cytochrome c reductase iron-sulfur subunit [K00411; EC 7.1.1.8]
* petB (PGA2_c32200): cytochrome b [K00412]
* petC (PGA2_c32190): cytochrome c1 [K00413]
* PGA2_c00700: cytochrome c [K08738]
* PGA2_c23290: putative cytochrome c [K08738]
* PGA2_c25630: cytochrome c-like protein [K08738]
* cycM (PGA2_c28100): cytochrome c-552 [K08738]
* fixN (PGA2_c23390): cytochrome c oxidase subunit 1 [K00404; EC 7.1.1.9]
* ccoN (PGA2_c28030): cytochrome c oxidase subunit 1 [K00404; EC 7.1.1.9]
* PGA2_c23380: putative cytochrome [K00405]
